ROS detoxification in Helicobacter pylori ELS37
Subsystem of AGORA2 Helicobacter pylori ELS37, a genome-scale metabolic model of Helicobacter pylori ELS37, version 2.01. It holds 3 reactions and 7 genes.
Reactions are grouped by the subsystem they have in other AGORA2 strains.

1. Superoxide Dismutase, EC 1.15.1.1
   2 H+ + 2 superoxide => Hydrogen peroxide + O2  (cytoplasm)
   Genes: HPELS_RS01360

2. hydrogen peroxide reductase (thioredoxin), EC 1.11.1.7
   Hydrogen peroxide + Reduced thioredoxin => 2 H2O + Oxidized thioredoxin  (cytoplasm)
   Genes: HPELS_RS02360 or HPELS_RS07235

3. Hydrogen-Peroxide:Hydrogen-Peroxide Oxidoreductase Ec:1.11.1.6
   2 Hydrogen peroxide => 2 H2O + O2  (cytoplasm)
   Genes: WP_000719575.1 or HPELS_RS02125 or WP_000247317.1 or HPELS_RS04295 or HPELS_RS02125 or WP_000247317.1 or WP_000719575.1 or HPELS_RS04295